Pathway: D-Amino acid metabolism - Chlamydia trachomatis G/9301
KEGG pathway ctv00470
Organism: Chlamydia trachomatis G/9301 (Prokaryotes > Bacteria > Chlamydiota > Chlamydia)
Genes are placed on KEGG's reference pathway by orthology. The organism may not use every step.
Class: Metabolism > Metabolism of other amino acids

## Reactions
D-Alanine => D-Alanyl-D-alanine. ATP + 2 D-Alanine <=> ADP + Orthophosphate + D-Alanyl-D-alanine (R01150, EC 6.3.2.4). Catalysed by D-alanine-D-alanine ligase: CTG9301_04050.
D-Glutamate => UDP-N-acetylmuramoyl-L-alanyl-D-glutamate. ATP + UDP-N-acetylmuramoyl-L-alanine + D-Glutamate <=> ADP + Orthophosphate + UDP-N-acetylmuramoyl-L-alanyl-D-glutamate (R02783, EC 6.3.2.9). Catalysed by UDP-N-acetylmuramoylalanine--D-glutamate ligase: murD (CTG9301_04030).
LL-2,6-Diaminoheptanedioate <=> meso-2,6-Diaminoheptanedioate (R02735, EC 5.1.1.7). Catalysed by diaminopimelate epimerase: dapF (CTG9301_02235).
